Metabolic pathways - Ferrimonas lipolytica (part 6 of 8)
KEGG pathway fes01100
Organism: Ferrimonas lipolytica (Prokaryotes > Bacteria > other Gammaproteobacteria > Ferrimonas)
Derived from the reference map by orthology, which does not show that the pathway is active here.

[Further reactions]
  Decaprenol phosphate + UDP-N-acetyl-D-glucosamine <=> GlcNAc-pyrophosphoryldecaprenol. UDP-N-acetyl-D-glucosamine + Decaprenol phosphate <=> UMP + GlcNAc-pyrophosphoryldecaprenol (R12075, EC 2.7.8.35). Catalysed by UDP-GlcNAc:undecaprenyl-phosphate/decaprenyl-phosphate GlcNAc-1-phosphate transferase: wecA (HER31_10725).
  S-Adenosyl-L-methionine <=> S-Adenosyl-L-homocysteine. S-Adenosyl-L-methionine + DNA cytosine <=> S-Adenosyl-L-homocysteine + 5-Methylcytosine in DNA (R04858, EC 2.1.1.37). Catalysed by DNA (cytosine-5)-methyltransferase 1: HER31_10480.
  1D-myo-Inositol 3-phosphate <=> myo-Inositol. 1D-myo-Inositol 3-phosphate + H2O <=> myo-Inositol + Orthophosphate (R01187, EC 3.1.3.25). Catalysed by myo-inositol-1(or 4)-monophosphatase: suhB (HER31_08985).
  (S)-Malate <=> Pyruvate + CO2. (S)-Malate + NADP+ <=> Pyruvate + CO2 + NADPH + H+ (R00216, EC 1.1.1.40). Catalysed by malate dehydrogenase (oxaloacetate-decarboxylating)(NADP+): HER31_14285.
  sn-Glycerol 3-phosphate <=> 1-Acyl-sn-glycerol 3-phosphate. sn-Glycerol 3-phosphate + Acyl-CoA <=> 1-Acyl-sn-glycerol 3-phosphate + CoA (R00851, EC 2.3.1.15). Catalysed by glycerol-3-phosphate O-acyltransferase: plsB (HER31_16635).
  1-Acyl-sn-glycerol 3-phosphate <=> Phosphatidate. Phosphatidate + CoA <=> 1-Acyl-sn-glycerol 3-phosphate + Acyl-CoA (R02241, EC 2.3.1.51). Catalysed by 1-acyl-sn-glycerol-3-phosphate acyltransferase: HER31_13190.
  1,2-Diacyl-sn-glycerol <=> Triacylglycerol. Triacylglycerol + CoA <=> 1,2-Diacyl-sn-glycerol + Acyl-CoA (R02251, EC 2.3.1.20). Catalysed by wax synthase / diacylglycerol O-acyltransferase: HER31_00655.
  (S)-1-Pyrroline-5-carboxylate <=> L-Proline. L-Proline + NAD+ <=> (S)-1-Pyrroline-5-carboxylate + NADH + H+ (R01248, EC 1.5.1.2). Catalysed by pyrroline-5-carboxylate reductase: HER31_01695.
  3-(Methylthio)propanoyl-CoA <=> 3-(Methylthio)acryloyl-CoA. 3-(Methylthio)propanoyl-CoA + Acceptor <=> 3-(Methylthio)acryloyl-CoA + Reduced acceptor (R11130, EC 1.3.99.41). Catalysed by 3-(methylsulfanyl)propanoyl-CoA dehydrogenase: HER31_06830, HER31_11205.
  Prephenate <=> 3-(4-Hydroxyphenyl)pyruvate. Prephenate + NAD+ <=> 3-(4-Hydroxyphenyl)pyruvate + CO2 + NADH + H+ (R01728, EC 1.3.1.12). Catalysed by chorismate mutase / prephenate dehydrogenase: tyrA.
  L-Arogenate <=> L-Phenylalanine. L-Arogenate <=> L-Phenylalanine + H2O + CO2 (R00691, EC 4.2.1.51). Catalysed by chorismate mutase / prephenate dehydratase: HER31_00680.
  N,N'-Diacetyllegionaminate <=> CMP-N,N'-diacetyllegionaminate. CTP + N,N'-Diacetyllegionaminate <=> CMP-N,N'-diacetyllegionaminate + Diphosphate (R10182, EC 2.7.7.82). Catalysed by CMP-N,N'-diacetyllegionaminic acid synthase: HER31_10800.
  D-Glucose 1-phosphate <=> D-Glucose 6-phosphate (R08639, EC 5.4.2.2). Catalysed by phosphoglucomutase: HER31_04175.
  Hexadecanoic acid <=> Palmitoyl-CoA. ATP + Hexadecanoic acid + CoA <=> AMP + Palmitoyl-CoA + Diphosphate (R01280, EC 6.2.1.3). Catalysed by long-chain-fatty-acid---CoA ligase: HER31_03075, fadD (HER31_07570), fadD (HER31_07580), HER31_10640, HER31_13280, HER31_15885, HER31_16300.
  D-Ribose 5-phosphate <=> 5-Phospho-alpha-D-ribose 1-diphosphate. ATP + D-Ribose 5-phosphate <=> AMP + 5-Phospho-alpha-D-ribose 1-diphosphate (R01049, EC 2.7.6.1). Catalysed by ribose-phosphate pyrophosphokinase: HER31_09450.
  2-Oxoadipate <=> Glutaryl-CoA. 2-Oxoadipate + CoA + NAD+ <=> Glutaryl-CoA + CO2 + NADH + H+ (R01933, EC 1.2.1.-). Catalysed by dihydrolipoyl dehydrogenase: lpdA; 2-oxoglutarate dehydrogenase E2 component (dihydrolipoamide succinyltransferase): odhB.
  Malonyl-[acyl-carrier protein] + Hexadecanoyl-[acp] <=> 3-Oxostearoyl-[acp]. Hexadecanoyl-[acp] + Malonyl-[acyl-carrier protein] <=> 3-Oxostearoyl-[acp] + Acyl-carrier protein + CO2 (R07762, EC 2.3.1.179, 2.3.1.41). Catalysed by 3-oxoacyl-[acyl-carrier-protein] synthase I: fabB; 3-oxoacyl-[acyl-carrier-protein] synthase II: fabF.
  3-Oxostearoyl-[acp] <=> (3R)-3-Hydroxyoctadecanoyl-[acyl-carrier protein]. 3-Oxostearoyl-[acp] + NADPH + H+ <=> (3R)-3-Hydroxyoctadecanoyl-[acyl-carrier protein] + NADP+ (R07763, EC 1.1.1.100). Catalysed by 3-oxoacyl-[acyl-carrier protein] reductase: fabG, HER31_11340.
  (3R)-3-Hydroxyoctadecanoyl-[acyl-carrier protein] <=> (2E)-Octadecenoyl-[acp]. (3R)-3-Hydroxyoctadecanoyl-[acyl-carrier protein] <=> (2E)-Octadecenoyl-[acp] + H2O (R07764, EC 2.3.1.-, 4.2.1.-). Catalysed by 3-hydroxyacyl-[acyl-carrier-protein] dehydratase: fabZ.
  Retinol <=> Retinal. Retinol + NAD+ <=> Retinal + NADH + H+ (R02124, EC 1.1.1.1). Catalysed by S-(hydroxymethyl)glutathione dehydrogenase / alcohol dehydrogenase: HER31_01755.
  CoA <=> Acyl-carrier protein. CoA + Apo-[acyl-carrier protein] <=> Adenosine 3',5'-bisphosphate + Acyl-carrier protein (R01625, EC 2.7.8.7). Catalysed by holo-[acyl-carrier protein] synthase: HER31_11715.
  Acyl-carrier protein <=> Pantetheine 4'-phosphate. Acyl-carrier protein + H2O <=> Pantetheine 4'-phosphate + Apo-[acyl-carrier protein] (R01623, EC 3.1.4.14). Catalysed by acyl carrier protein phosphodiesterase: HER31_09070.
  Pantetheine 4'-phosphate <=> Dephospho-CoA. Dephospho-CoA + H2O <=> Pantetheine 4'-phosphate + AMP (R03036, EC 3.6.1.9). Catalysed by nucleoside triphosphate diphosphatase: mazG (HER31_00730).
  Acetoacetyl-CoA <=> Acetoacetate. Succinyl-CoA + Acetoacetate <=> Succinate + Acetoacetyl-CoA (R00410, EC 2.8.3.5). Catalysed by 3-oxoacid CoA-transferase subunit A: HER31_01155; 3-oxoacid CoA-transferase subunit B: HER31_01150.
  (S)-3-Hydroxybutanoyl-CoA <=> (R)-3-Hydroxybutanoyl-CoA (R03276, EC 5.1.2.3). Catalysed by 3-hydroxyacyl-CoA dehydrogenase / enoyl-CoA hydratase / 3-hydroxybutyryl-CoA epimerase: fadJ, HER31_10595; 3-hydroxyacyl-CoA dehydrogenase / enoyl-CoA hydratase / 3-hydroxybutyryl-CoA epimerase / enoyl-CoA isomerase: fadB.
  Crotonoyl-CoA <=> Butanoyl-CoA. Butanoyl-CoA + NAD+ <=> Crotonoyl-CoA + NADH + H+ (R01171, EC 1.3.1.44). Catalysed by enoyl-[acyl-carrier protein] reductase / trans-2-enoyl-CoA reductase (NAD+): HER31_02240.
  Propanoyl-CoA <=> Propanoyl phosphate. Propanoyl-CoA + Orthophosphate <=> Propanoyl phosphate + CoA (R00921, EC 2.3.1.8). Catalysed by phosphate acetyltransferase: pta.
  Propanoyl-CoA <=> 2-Methylacetoacetyl-CoA. Propanoyl-CoA + Acetyl-CoA <=> CoA + 2-Methylacetoacetyl-CoA (R00927, EC 2.3.1.16). Catalysed by acetyl-CoA acyltransferase: fadI, fadA.
  Propanoyl-CoA <=> Enzyme N6-(S-propyldihydrolipoyl)lysine. Propanoyl-CoA + Enzyme N6-(dihydrolipoyl)lysine <=> CoA + Enzyme N6-(S-propyldihydrolipoyl)lysine (R10998, EC 2.3.1.168). Catalysed by 2-oxoisovalerate dehydrogenase E2 component (dihydrolipoyl transacylase): HER31_04205.
  Succinate <=> Fumarate. Succinate + 2 Ferricytochrome c <=> Fumarate + 2 Ferrocytochrome c (R13137, EC 1.3.2.4). Catalysed by fumarate reductase (cytochrome): HER31_12130.
  L-Glutamate <=> L-Glutamine. L-Glutamine + H2O <=> L-Glutamate + Ammonia (R00256, EC 3.5.1.2, 6.3.5.5). Catalysed by glutaminase: glsB (HER31_01645); carbamoyl-phosphate synthase large subunit: carB; carbamoyl-phosphate synthase small subunit: carA.
  L-Glutamate <=> D-Glutamate (R00260, EC 5.1.1.3). Catalysed by glutamate racemase: HER31_16870.
  2-Oxoglutarate <=> L-Glutamate. 2 L-Glutamate + NADP+ <=> L-Glutamine + 2-Oxoglutarate + NADPH + H+ (R00114, EC 1.4.1.13). Catalysed by glutamate synthase (NADPH) large chain: gltB; glutamate synthase (NADPH) small chain: HER31_18700.
  L-Glutamate <=> (S)-1-Pyrroline-5-carboxylate. (S)-1-Pyrroline-5-carboxylate + NAD+ + 2 H2O <=> L-Glutamate + NADH + H+ (R00707, EC 1.2.1.88). Catalysed by RHH-type transcriptional regulator, proline utilization regulon repressor / proline dehydrogenase / delta 1-pyrroline-5-carboxylate dehydrogenase: putA.
  2-Oxoglutarate <=> L-Glutamate. L-Glutamate + NAD+ + H2O <=> 2-Oxoglutarate + Ammonia + NADH + H+ (R00243, EC 1.4.1.2). Catalysed by glutamate dehydrogenase: HER31_06615.
  (4R)-4-Hydroxy-2-oxoglutarate <=> L-erythro-4-Hydroxyglutamate. L-erythro-4-Hydroxyglutamate + 2-Oxoglutarate <=> (4R)-4-Hydroxy-2-oxoglutarate + L-Glutamate (R05052, EC 2.6.1.1). Catalysed by aspartate aminotransferase: HER31_06790.
  L-erythro-4-Hydroxyglutamate <=> L-1-Pyrroline-3-hydroxy-5-carboxylate. L-1-Pyrroline-3-hydroxy-5-carboxylate + NAD+ + 2 H2O <=> L-erythro-4-Hydroxyglutamate + NADH + H+ (R04444, EC 1.2.1.88). Catalysed by RHH-type transcriptional regulator, proline utilization regulon repressor / proline dehydrogenase / delta 1-pyrroline-5-carboxylate dehydrogenase: putA.
  L-erythro-4-Hydroxyglutamate <=> L-1-Pyrroline-3-hydroxy-5-carboxylate. L-1-Pyrroline-3-hydroxy-5-carboxylate + NADP+ + 2 H2O <=> L-erythro-4-Hydroxyglutamate + NADPH + H+ (R04445, EC 1.2.1.88). Catalysed by RHH-type transcriptional regulator, proline utilization regulon repressor / proline dehydrogenase / delta 1-pyrroline-5-carboxylate dehydrogenase: putA.
  L-erythro-4-Hydroxyglutamate <=> L-4-Hydroxyglutamate semialdehyde. L-erythro-4-Hydroxyglutamate + NADH + H+ <=> L-4-Hydroxyglutamate semialdehyde + NAD+ + H2O (R05051, EC 1.2.1.88). Catalysed by RHH-type transcriptional regulator, proline utilization regulon repressor / proline dehydrogenase / delta 1-pyrroline-5-carboxylate dehydrogenase: putA.
  L-Serine + Glyoxylate <=> Glycine + Hydroxypyruvate. L-Serine + Pyruvate <=> Hydroxypyruvate + L-Alanine (R00585, EC 2.6.1.51). Catalysed by alanine-glyoxylate transaminase / serine-glyoxylate transaminase / serine-pyruvate transaminase: HER31_14750.
  Pyridoxine <=> Pyridoxine phosphate. ATP + Pyridoxine <=> ADP + Pyridoxine phosphate (R01909, EC 2.7.1.35). Catalysed by pyridoxine kinase: pdxY (HER31_07690).
  Glycine <=> L-2-Amino-3-oxobutanoic acid. Acetyl-CoA + Glycine <=> CoA + L-2-Amino-3-oxobutanoic acid (R00371, EC 2.3.1.29). Catalysed by glycine C-acetyltransferase: HER31_16525.
  Glycine <=> L-Threonine. L-Threonine <=> Glycine + Acetaldehyde (R00751, EC 4.1.2.48). Catalysed by threonine aldolase: ltaE (HER31_10695).
  L-Threonine <=> L-2-Amino-3-oxobutanoic acid. L-Threonine + NAD+ <=> L-2-Amino-3-oxobutanoic acid + NADH + H+ (R01465, EC 1.1.1.103). Catalysed by threonine 3-dehydrogenase: tdh (HER31_16530).
  Ammonia <=> Hydroxylamine. Ammonia + NAD+ + H2O <=> Hydroxylamine + NADH + H+ (R00143, EC 1.7.99.1). Catalysed by hydroxylamine reductase: hcp (HER31_09715).
  L-Aspartate <=> N-Acetyl-L-aspartate. N-Acetyl-L-aspartate + H2O <=> Acetate + L-Aspartate (R00488, EC 3.5.1.15). Catalysed by aspartoacylase: HER31_08370.
  Acetate <=> Acetyl adenylate. ATP + Acetate <=> Diphosphate + Acetyl adenylate (R00316, EC 6.2.1.1). Catalysed by acetyl-CoA synthetase: acs.
  Acetyl adenylate <=> Acetyl-CoA. Acetyl adenylate + CoA <=> AMP + Acetyl-CoA (R00236, EC 6.2.1.1). Catalysed by acetyl-CoA synthetase: acs.
  Acetaldehyde <=> Acetate. Acetaldehyde + NADP+ + H2O <=> Acetate + NADPH + H+ (R00711, EC 1.2.1.-). Catalysed by aldehyde dehydrogenase: HER31_11255.
  Acetyl phosphate <=> Acetate. Acetyl phosphate + H2O <=> Acetate + Orthophosphate (R00317, EC 3.6.1.7). Catalysed by acylphosphatase: HER31_03215.
  Pyruvate <=> Acetyl-CoA. Pyruvate + CoA + NAD+ <=> Acetyl-CoA + CO2 + NADH + H+ (R00209, EC 1.2.1.104). Catalysed by pyruvate dehydrogenase E1 component: aceE (HER31_17615); dihydrolipoyl dehydrogenase: lpdA; pyruvate dehydrogenase E2 component (dihydrolipoyllysine-residue acetyltransferase): aceF (HER31_17620).
  Pyruvate <=> Acetyl-CoA. Acetyl-CoA + Formate <=> CoA + Pyruvate (R00212, EC 2.3.1.54). Catalysed by formate C-acetyltransferase: pflB (HER31_02555).
  Pyruvate <=> (R)-Lactate. (R)-Lactate + Acceptor <=> Pyruvate + Reduced acceptor (R00297, EC 1.1.99.6). Catalysed by D-lactate dehydrogenase: HER31_07330, HER31_08855.
  Pyruvate <=> (R)-Lactate. (R)-Lactate + NAD+ <=> Pyruvate + NADH + H+ (R00704, EC 1.1.1.28). Catalysed by D-lactate dehydrogenase: HER31_06405.
  Pyruvate <=> L-Cysteine. L-Cysteine + H2O <=> Hydrogen sulfide + Pyruvate + Ammonia (R00782, EC 4.4.1.13, 4.4.1.28). Catalysed by cysteine-S-conjugate beta-lyase: HER31_05585, HER31_11505; L-cysteine desulfidase: HER31_05190.
  L-Cystine <=> Thiocysteine. L-Cystine + H2O <=> Pyruvate + Ammonia + Thiocysteine (R02408, EC 4.4.1.13). Catalysed by cysteine-S-conjugate beta-lyase: HER31_05585, HER31_11505.
  L-Cysteate <=> 3-Sulfopyruvate. L-Cysteate + 2-Oxoglutarate <=> 3-Sulfopyruvate + L-Glutamate (R02433, EC 2.6.1.1). Catalysed by aspartate aminotransferase: HER31_06790.
  D-Alanine <=> D-Alanyl-D-alanine. ATP + 2 D-Alanine <=> ADP + Orthophosphate + D-Alanyl-D-alanine (R01150, EC 6.3.2.4). Catalysed by D-alanine-D-alanine ligase: HER31_17505.
  Pyruvate <=> Mercaptopyruvate. Mercaptopyruvate + Thioredoxin <=> Hydrogen sulfide + Pyruvate + Thioredoxin disulfide (R03105, EC 2.8.1.2). Catalysed by thiosulfate/3-mercaptopyruvate sulfurtransferase: HER31_15175.
  3-Sulfinylpyruvate <=> 3-Sulfino-L-alanine. 3-Sulfino-L-alanine + 2-Oxoglutarate <=> 3-Sulfinylpyruvate + L-Glutamate (R02619, EC 2.6.1.1). Catalysed by aspartate aminotransferase: HER31_06790.
  L-Cysteine + [Enzyme]-cysteine <=> [Enzyme]-S-sulfanylcysteine. [Enzyme]-cysteine + L-Cysteine <=> [Enzyme]-S-sulfanylcysteine + L-Alanine (R07460, EC 2.8.1.7). Catalysed by cysteine desulfurase: HER31_08970.
  Mercaptopyruvate <=> L-Cysteine. L-Cysteine + 2-Oxoglutarate <=> Mercaptopyruvate + Glutamate (R00896, EC 2.6.1.1). Catalysed by aspartate aminotransferase: HER31_06790.
  Methylglyoxal <=> Hydroxyacetone. Methylglyoxal + NADPH + H+ <=> Hydroxyacetone + NADP+ (R02528, EC 1.1.1.-). Catalysed by NADP-dependent alcohol dehydrogenase: HER31_12410.
  Phosphoenolpyruvate <=> Pyruvate. Nucleoside triphosphate + Pyruvate <=> NDP + Phosphoenolpyruvate (R02320, EC 2.7.1.40). Catalysed by pyruvate kinase: pyk.
  Oxaloacetate <=> L-Aspartate. L-Aspartate + H2O + Oxygen <=> Oxaloacetate + Ammonia + Hydrogen peroxide (R00357, EC 1.4.3.16). Catalysed by L-aspartate oxidase: nadB.
  Glyoxylate <=> Glycolate. Glycolate + NAD+ <=> Glyoxylate + NADH + H+ (R00717, EC 1.1.1.29). Catalysed by glycerate dehydrogenase: HER31_13475.
  2-Oxoglutarate <=> Succinyl-CoA. 2-Oxoglutarate + CoA + NAD+ <=> Succinyl-CoA + CO2 + NADH + H+ (R08549, EC 1.2.1.105). Catalysed by 2-oxoglutarate dehydrogenase E1 component: sucA; dihydrolipoyl dehydrogenase: lpdA; 2-oxoglutarate dehydrogenase E2 component (dihydrolipoamide succinyltransferase): odhB.
  D-Glutamate <=> D-Glutamine. D-Glutamine + H2O <=> D-Glutamate + Ammonia (R01579, EC 3.5.1.2). Catalysed by glutaminase: glsB.
  Succinate semialdehyde <=> 2,4-Dihydroxyhept-2-enedioate. Succinate semialdehyde + Pyruvate <=> 2,4-Dihydroxyhept-2-enedioate (R01647, EC 4.1.2.52). Catalysed by 4-hydroxy-2-oxoheptanedioate aldolase: HER31_11695.
  2-Methylpropanoyl-CoA <=> 2-Methylprop-2-enoyl-CoA. 2-Methylpropanoyl-CoA + Acceptor <=> 2-Methylprop-2-enoyl-CoA + Reduced acceptor (R02661, EC 1.3.8.7). Catalysed by acyl-CoA dehydrogenase: HER31_18560.
  2-Methylprop-2-enoyl-CoA <=> (S)-3-Hydroxyisobutyryl-CoA. 2-Methylprop-2-enoyl-CoA + H2O <=> (S)-3-Hydroxyisobutyryl-CoA (R04224, EC 4.2.1.17). Catalysed by 3-hydroxyacyl-CoA dehydrogenase / enoyl-CoA hydratase / 3-hydroxybutyryl-CoA epimerase: fadJ, HER31_10595; 3-hydroxyacyl-CoA dehydrogenase / enoyl-CoA hydratase / 3-hydroxybutyryl-CoA epimerase / enoyl-CoA isomerase: fadB.
  (S)-3-Hydroxyisobutyrate <=> (S)-Methylmalonate semialdehyde. (S)-3-Hydroxyisobutyrate + NAD+ <=> (S)-Methylmalonate semialdehyde + NADH + H+ (R05066, EC 1.1.1.31). Catalysed by 3-hydroxyisobutyrate dehydrogenase: mmsB (HER31_11345).
  (S)-Methylmalonate semialdehyde <=> Propanoyl-CoA. (S)-Methylmalonate semialdehyde + CoA + NAD+ <=> Propanoyl-CoA + CO2 + NADH + H+ (R00935, EC 1.2.1.27). Catalysed by malonate-semialdehyde dehydrogenase (acetylating) / methylmalonate-semialdehyde dehydrogenase: HER31_11360.
  2-Methylpropanoyl-CoA <=> [Dihydrolipoyllysine-residue (2-methylpropanoyl)transferase] S-(2-methylpropanoyl)dihydrolipoyllysine. 2-Methylpropanoyl-CoA + Enzyme N6-(dihydrolipoyl)lysine <=> CoA + [Dihydrolipoyllysine-residue (2-methylpropanoyl)transferase] S-(2-methylpropanoyl)dihydrolipoyllysine (R02662, EC 2.3.1.168). Catalysed by 2-oxoisovalerate dehydrogenase E2 component (dihydrolipoyl transacylase): HER31_04205.
  (9Z,12Z,15Z)-Octadecatrienoic acid <=> Phosphatidylcholine. Phosphatidylcholine + H2O <=> 1-Acyl-sn-glycero-3-phosphocholine + (9Z,12Z,15Z)-Octadecatrienoic acid (R07859, EC 3.1.1.4). Catalysed by phospholipase A1/A2: HER31_11405.
  (9Z,12Z,15Z)-Octadecatrienoic acid <=> Phosphatidylcholine. Phosphatidylcholine + H2O <=> 2-Acyl-sn-glycero-3-phosphocholine + (9Z,12Z,15Z)-Octadecatrienoic acid (R07860, EC 3.1.1.32). Catalysed by phospholipase A1/A2: HER31_11405.
  Phenylpyruvate <=> 2-Hydroxyphenylacetate. Phenylpyruvate + Oxygen <=> 2-Hydroxyphenylacetate + CO2 (R01372, EC 1.13.11.27). Catalysed by 4-hydroxyphenylpyruvate dioxygenase: hppD.
  L-Phenylalanine <=> L-Tyrosine. Tetrahydrobiopterin + L-Phenylalanine + Oxygen <=> Dihydrobiopterin + L-Tyrosine + H2O (R01795, EC 1.14.16.1). Catalysed by phenylalanine-4-hydroxylase: HER31_02305.
  Itaconate <=> Itaconyl-CoA. ATP + Itaconate + CoA <=> ADP + Orthophosphate + Itaconyl-CoA (R02404, EC 6.2.1.5). Catalysed by succinyl-CoA synthetase alpha subunit: sucD; succinyl-CoA synthetase beta subunit: sucC.
  GTP <=> GMP. GTP + H2O <=> GMP + Diphosphate (R00426, EC 3.6.1.9). Catalysed by nucleoside triphosphate diphosphatase: mazG.
  GTP <=> Guanosine 3'-diphosphate 5'-triphosphate. ATP + GTP <=> AMP + Guanosine 3'-diphosphate 5'-triphosphate (R00429, EC 2.7.6.5). Catalysed by GTP pyrophosphokinase: relA (HER31_00725); GTP diphosphokinase / guanosine-3',5'-bis(diphosphate) 3'-diphosphatase: spoT (HER31_16315).
  Guanosine 3'-diphosphate 5'-triphosphate <=> Guanosine 3',5'-bis(diphosphate). Guanosine 3'-diphosphate 5'-triphosphate + H2O <=> Guanosine 3',5'-bis(diphosphate) + Orthophosphate (R03409, EC 3.6.1.11, 3.6.1.40). Catalysed by exopolyphosphatase / guanosine-5'-triphosphate,3'-diphosphate pyrophosphatase: HER31_09135, HER31_14455.
  Guanosine 3',5'-bis(diphosphate) <=> GDP. Guanosine 3',5'-bis(diphosphate) + H2O <=> GDP + Diphosphate (R00336, EC 3.1.7.2). Catalysed by GTP diphosphokinase / guanosine-3',5'-bis(diphosphate) 3'-diphosphatase: spoT.
  GDP <=> GTP. GTP + Pyruvate <=> GDP + Phosphoenolpyruvate (R00430, EC 2.7.1.40). Catalysed by pyruvate kinase: pyk.
  GTP <=> 3',5'-Cyclic GMP. GTP <=> 3',5'-Cyclic GMP + Diphosphate (R00434, EC 4.6.1.1). Catalysed by adenylate cyclase: HER31_11825; adenylate cyclase, class 1: HER31_15070.
  GMP <=> Guanosine. ATP + Guanosine <=> ADP + GMP (R01228, EC 2.7.1.73). Catalysed by inosine kinase: HER31_09750.
  Guanine <=> GMP. GMP + Diphosphate <=> Guanine + 5-Phospho-alpha-D-ribose 1-diphosphate (R01229, EC 2.4.2.8). Catalysed by hypoxanthine phosphoribosyltransferase: hpt (HER31_00050).
  Xanthine <=> Xanthosine 5'-phosphate. Xanthosine 5'-phosphate + Diphosphate <=> Xanthine + 5-Phospho-alpha-D-ribose 1-diphosphate (R02142, EC 2.4.2.8). Catalysed by hypoxanthine phosphoribosyltransferase: hpt.
  Xanthosine 5'-phosphate <=> Xanthosine. Xanthosine 5'-phosphate + H2O <=> Xanthosine + Orthophosphate (R02719, EC 3.1.3.5). Catalysed by 5'-nucleotidase: HER31_08645; 5'/3'-nucleotidase: surE; 5'-nucleotidase / UDP-sugar diphosphatase: HER31_04125, HER31_09455.
  Xanthosine <=> Xanthine. Xanthosine + Orthophosphate <=> Xanthine + alpha-D-Ribose 1-phosphate (R02297, EC 2.4.2.1). Catalysed by purine-nucleoside phosphorylase: deoD.
  dGTP <=> dGMP. dGTP + H2O <=> dGMP + Diphosphate (R01855, EC 3.6.1.-). Catalysed by XTP/dITP diphosphohydrolase: rdgB (HER31_01670).
  dGTP <=> Deoxyguanosine. dGTP + H2O <=> Deoxyguanosine + Triphosphate (R01856, EC 3.1.5.1). Catalysed by dGTPase: HER31_04130.
  Deoxyguanosine <=> dGMP. dGMP + H2O <=> Deoxyguanosine + Orthophosphate (R01968, EC 3.1.3.5, 3.1.3.89). Catalysed by 5'-nucleotidase: HER31_08645; 5'/3'-nucleotidase: surE; 5'-deoxynucleotidase: yfbR (HER31_04135), yfbR (HER31_11835); 5'-nucleotidase / UDP-sugar diphosphatase: HER31_04125, HER31_09455.
  Deoxyguanosine <=> Guanine. Deoxyguanosine + Orthophosphate <=> Guanine + 2-Deoxy-D-ribose 1-phosphate (R01969, EC 2.4.2.1). Catalysed by purine-nucleoside phosphorylase: deoD.
  GTP <=> dGTP. GTP + Formate <=> dGTP + CO2 + H2O (R11633, EC 1.1.98.6). Catalysed by ribonucleoside-triphosphate reductase (formate): nrdD (HER31_06035).
  Dihydrofolate <=> Folate. Dihydrofolate + NAD+ <=> Folate + NADH + H+ (R02235, EC 1.5.1.3). Catalysed by dihydrofolate reductase: folA.
  Folate <=> Tetrahydrofolate. Tetrahydrofolate + 2 NAD+ <=> Folate + 2 NADH + 2 H+ (R00937, EC 1.5.1.3). Catalysed by dihydrofolate reductase: folA.
  Tetrahydrofolate <=> 10-Formyltetrahydrofolate. 10-Formyltetrahydrofolate + H2O <=> Formate + Tetrahydrofolate (R00944, EC 3.5.1.10). Catalysed by formyltetrahydrofolate deformylase: purU (HER31_11570).
  Folinic acid <=> 5,10-Methenyltetrahydrofolate. ATP + Folinic acid + H+ <=> ADP + Orthophosphate + 5,10-Methenyltetrahydrofolate (R02301, EC 6.3.3.2). Catalysed by 5-formyltetrahydrofolate cyclo-ligase: HER31_12665.
  Tetrahydrofolate <=> 10-Formyltetrahydrofolate. L-Methionyl-tRNA + 10-Formyltetrahydrofolate <=> Tetrahydrofolate + N-Formylmethionyl-tRNA (R03940, EC 2.1.2.9). Catalysed by methionyl-tRNA formyltransferase: fmt (HER31_15605).
  Tetrahydrofolate <=> 5,10-Methenyltetrahydrofolate. 5'-Phosphoribosylglycinamide + 5,10-Methenyltetrahydrofolate + H2O <=> 5'-Phosphoribosyl-N-formylglycinamide + Tetrahydrofolate (R04326, EC 2.1.2.2). Catalysed by phosphoribosylglycinamide formyltransferase 1: purN.
  Folate <=> Tetrahydrofolate. Tetrahydrofolate + 2 NADP+ <=> Folate + 2 NADPH + 2 H+ (R00940, EC 1.5.1.3). Catalysed by dihydrofolate reductase: folA.
  Dihydrofolate <=> Folate. Dihydrofolate + NADP+ <=> Folate + NADPH + H+ (R02236, EC 1.5.1.3). Catalysed by dihydrofolate reductase: folA.
  L-Methionine <=> Methanethiol. O-Acetyl-L-homoserine + Methanethiol <=> L-Methionine + Acetate (R00651, EC 2.5.1.49). Catalysed by O-acetylhomoserine (thiol)-lyase: HER31_08665.
  Hydrogen sulfide <=> Thiosulfate. Thiosulfate + Menaquinol <=> Sulfite + Hydrogen sulfide + Menaquinone (R10149, EC 1.8.5.5). Catalysed by thiosulfate reductase / polysulfide reductase chain A: phsA (HER31_12320).
  Thiosulfate <=> Sulfite. Thiosulfate + Cyanide ion <=> Sulfite + Thiocyanate (R01931, EC 2.8.1.1). Catalysed by thiosulfate/3-mercaptopyruvate sulfurtransferase: HER31_15175; thiosulfate sulfurtransferase: glpE (HER31_16535); thiosulfate sulfurtransferase: HER31_10315.
  P1,P4-Bis(5'-adenosyl)tetraphosphate <=> ADP. P1,P4-Bis(5'-adenosyl)tetraphosphate + H2O <=> 2 ADP (R00125, EC 3.6.1.41). Catalysed by bis(5'-nucleosyl)-tetraphosphatase (symmetrical): HER31_13525.
  AMP <=> Adenine. AMP + H2O <=> Adenine + D-Ribose 5-phosphate (R00182, EC 3.2.2.4). Catalysed by pyrimidine/purine-5'-nucleotide nucleosidase: HER31_09175.
  Adenosine <=> Adenine. Adenosine + Orthophosphate <=> Adenine + alpha-D-Ribose 1-phosphate (R01561, EC 2.4.2.1). Catalysed by purine-nucleoside phosphorylase: deoD; purine-nucleoside/S-methyl-5'-thioadenosine phosphorylase / adenosine deaminase: pgeF.
  AMP <=> Adenine. AMP + Diphosphate <=> Adenine + 5-Phospho-alpha-D-ribose 1-diphosphate (R00190, EC 2.4.2.7). Catalysed by adenine phosphoribosyltransferase: apt (HER31_02740).
  ATP <=> AMP. ATP + H2O <=> AMP + Diphosphate (R00087, EC 3.6.1.9). Catalysed by nucleoside triphosphate diphosphatase: mazG.
  ATP <=> 3',5'-Cyclic AMP. ATP <=> 3',5'-Cyclic AMP + Diphosphate (R00089, EC 4.6.1.1). Catalysed by adenylate cyclase: HER31_11825; adenylate cyclase, class 1: HER31_15070.
  3',5'-Cyclic AMP <=> AMP. 3',5'-Cyclic AMP + H2O <=> AMP (R00191, EC 3.1.4.53). Catalysed by 3',5'-cyclic-AMP phosphodiesterase: cpdA (HER31_13220).
  dATP <=> dADP. dATP + Pyruvate <=> dADP + Phosphoenolpyruvate (R01138, EC 2.7.1.40). Catalysed by pyruvate kinase: pyk.
  dADP <=> dAMP. ATP + dAMP <=> ADP + dADP (R01547, EC 2.7.4.3). Catalysed by adenylate kinase: adk.
  dAMP <=> Deoxyadenosine. dAMP + H2O <=> Deoxyadenosine + Orthophosphate (R02088, EC 3.1.3.5, 3.1.3.89). Catalysed by 5'-nucleotidase: HER31_08645; 5'/3'-nucleotidase: surE; 5'-deoxynucleotidase: yfbR; 5'-nucleotidase / UDP-sugar diphosphatase: HER31_04125, HER31_09455.
  Deoxyadenosine <=> Deoxyinosine. Deoxyadenosine + H2O <=> Deoxyinosine + Ammonia (R02556, EC 3.5.4.4). Catalysed by adenosine deaminase: add.
  Deoxyadenosine <=> Adenine. Deoxyadenosine + Orthophosphate <=> Adenine + 2-Deoxy-D-ribose 1-phosphate (R02557, EC 2.4.2.1). Catalysed by purine-nucleoside phosphorylase: deoD.
  ATP <=> dATP. ATP + Formate <=> dATP + CO2 + H2O (R11634, EC 1.1.98.6). Catalysed by ribonucleoside-triphosphate reductase (formate): nrdD.
  Hydrogen sulfide <=> Sulfur. Hydrogen sulfide + NAD+ <=> Sulfur + NADH + H+ (R10419, EC 1.8.1.18). Catalysed by CoA-dependent NAD(P)H sulfur oxidoreductase: HER31_14440.
  Hydrogen sulfide <=> Sulfur. Hydrogen sulfide + NADP+ <=> Sulfur + NADPH + H+ (R10438, EC 1.8.1.18). Catalysed by CoA-dependent NAD(P)H sulfur oxidoreductase: HER31_14440.
  Dimethyl sulfide <=> Dimethyl sulfoxide. Dimethyl sulfide + Menaquinone + H2O <=> Dimethyl sulfoxide + Menaquinol (R09501, EC 1.8.5.3). Catalysed by anaerobic dimethyl sulfoxide reductase subunit A: HER31_02070, HER31_04940, HER31_04955, HER31_04980, HER31_14690, HER31_14710, HER31_15965; anaerobic dimethyl sulfoxide reductase subunit B: dmsB (HER31_02075), dmsB (HER31_04935), HER31_04950, dmsB (HER31_04975), dmsB (HER31_14685), HER31_14705, HER31_15970.
  L-Methionine <=> Methanethiol. L-Methionine + H2O <=> Methanethiol + Ammonia + 2-Oxobutanoate (R00654, EC 4.4.1.11). Catalysed by methionine-gamma-lyase: HER31_02300.
  L-Methionine <=> L-Methionine S-oxide. L-Methionine + Thioredoxin disulfide + H2O <=> L-Methionine S-oxide + Thioredoxin (R02025, EC 1.8.4.14). Catalysed by L-methionine (R)-S-oxide reductase: HER31_06560.
  Cob(I)yrinate a,c diamide <=> Adenosyl cobyrinate a,c diamide. Cob(I)yrinate a,c diamide + ATP <=> Adenosyl cobyrinate a,c diamide + Triphosphate (R05220, EC 2.5.1.17). Catalysed by cob(I)alamin adenosyltransferase: cobO.
  1-(5'-Phosphoribosyl)-5-amino-4-imidazolecarboxamide <=> 5-Amino-4-imidazolecarboxyamide. 1-(5'-Phosphoribosyl)-5-amino-4-imidazolecarboxamide + Diphosphate <=> 5-Amino-4-imidazolecarboxyamide + 5-Phospho-alpha-D-ribose 1-diphosphate (R04378, EC 2.4.2.7). Catalysed by adenine phosphoribosyltransferase: apt.
  IMP <=> Inosine. ATP + Inosine <=> ADP + IMP (R01131, EC 2.7.1.73). Catalysed by inosine kinase: HER31_09750.
  Hypoxanthine <=> Adenine. Adenine + H2O <=> Hypoxanthine + Ammonia (R01244, EC 3.5.4.2). Catalysed by adenine deaminase: HER31_13940.
  Hypoxanthine <=> Deoxyinosine. Deoxyinosine + Orthophosphate <=> Hypoxanthine + 2-Deoxy-D-ribose 1-phosphate (R02748, EC 2.4.2.1). Catalysed by purine-nucleoside phosphorylase: deoD.
  IMP <=> Hypoxanthine. IMP + Diphosphate <=> Hypoxanthine + 5-Phospho-alpha-D-ribose 1-diphosphate (R01132, EC 2.4.2.8). Catalysed by hypoxanthine phosphoribosyltransferase: hpt.
  IMP <=> GMP. IMP + Ammonia + NADP+ <=> GMP + NADPH + H+ (R01134, EC 1.7.1.7). Catalysed by GMP reductase: HER31_15690.
  Dimethylallyl diphosphate <=> tRNA containing 6-isopentenyladenosine. Dimethylallyl diphosphate + tRNA adenine <=> Diphosphate + tRNA containing 6-isopentenyladenosine (R01122, EC 2.5.1.75). Catalysed by tRNA dimethylallyltransferase: miaA (HER31_18145).
  3-Methyl-2-oxobutanoic acid <=> L-Valine. L-Valine + Pyruvate <=> 3-Methyl-2-oxobutanoic acid + L-Alanine (R01215, EC 2.6.1.66). Catalysed by alanine-synthesizing transaminase: HER31_04140.
  3-Methyl-2-oxobutanoic acid <=> L-Valine. L-Valine + H2O + NAD+ <=> 3-Methyl-2-oxobutanoic acid + Ammonia + NADH + H+ (R01434, EC 1.4.1.9). Catalysed by leucine dehydrogenase: HER31_07200.
